Purine synthesis in an organism or community that the file does not name
Subsystem of Tepidimicrobiaceae_MAG_07_testmultiplegenomes (TheMEMOLab/SalmonMicrobialGenomeAtlas_SMGA), a genome-scale metabolic model of an organism or community that the file does not name. It holds 10 reactions and 10 genes.

1. 1-(5-Phosphoribosyl)-5-amino-4-imidazolecarboxamide:pyrophosphate phosphoribosyltransferase
   5-Amino-4-imidazolecarboxyamide + 5-Phospho-alpha-D-ribose 1-diphosphate -> 5-Amino-1-(5-Phospho-D-ribosyl)imidazole-4-carboxamide + H+ + Diphosphate  (cytosol)
   Genes: Tepidimicrobiaceae_MAG_07__testmultiplegenomes.RAST.CDS.3951

2. Phosphoribosylaminoimidazolecarboxamide Formyltransferase, EC 2.1.2.3
   10-Formyltetrahydrofolate + 5-Amino-1-(5-Phospho-D-ribosyl)imidazole-4-carboxamide <-> 5-Formamido-1-(5-phospho-D-ribosyl)imidazole-4-carboxamide + 5,6,7,8-Tetrahydrofolate  (cytosol)
   Genes: Tepidimicrobiaceae_MAG_07__testmultiplegenomes.RAST.CDS.2410

3. IMP Cyclohydrolase, EC 2.1.2.3, 3.5.4.10
   H2O + IMP <-> 5-Formamido-1-(5-phospho-D-ribosyl)imidazole-4-carboxamide  (cytosol)
   Genes: Tepidimicrobiaceae_MAG_07__testmultiplegenomes.RAST.CDS.2410

4. phosphoribosylaminoimidazole carboxylase (mutase rxn), EC 5.4.99.18
   5-amino-1-(5-phospho-D-ribosyl)imidazole-4-carboxylate <-> 5-phosphoribosyl-5-carboxyaminoimidazole  (cytosol)
   Genes: Tepidimicrobiaceae_MAG_07__testmultiplegenomes.RAST.CDS.2406

5. Glutamine Phosphoribosyldiphosphate Amidotransferase, EC 2.4.2.14
   L-glutamine + H2O + 5-Phospho-alpha-D-ribose 1-diphosphate -> L-glutamate + Diphosphate + 5-Phospho-beta-D-ribosylamine  (cytosol)
   Genes: Tepidimicrobiaceae_MAG_07__testmultiplegenomes.RAST.CDS.2407

6. phosphoribosylglycinamide synthetase
   ATP + Glycine + 5-Phospho-beta-D-ribosylamine -> ADP + N1-(5-Phospho-D-ribosyl)glycinamide + H+ + phosphate  (cytosol)
   Genes: Tepidimicrobiaceae_MAG_07__testmultiplegenomes.RAST.CDS.2411 or Tepidimicrobiaceae_MAG_07__testmultiplegenomes.RAST.CDS.4040

7. phosphoribosylglycinamide formyltransferase, irreversible
   10-Formyltetrahydrofolate + N1-(5-Phospho-D-ribosyl)glycinamide -> N2-Formyl-N1-(5-phospho-D-ribosyl)glycinamide + H+ + 5,6,7,8-Tetrahydrofolate  (cytosol)
   Genes: Tepidimicrobiaceae_MAG_07__testmultiplegenomes.RAST.CDS.2409

8. Phosphoribosylformylglycinamidine Synthase, EC 6.3.5.3
   ATP + N2-Formyl-N1-(5-phospho-D-ribosyl)glycinamide + L-glutamine + H2O -> ADP + 2-(Formamido)-N1-(5-phospho-D-ribosyl)acetamidine + L-glutamate + H+ + phosphate  (cytosol)
   Genes: Tepidimicrobiaceae_MAG_07__testmultiplegenomes.RAST.CDS.2405 and Tepidimicrobiaceae_MAG_07__testmultiplegenomes.RAST.CDS.2405

9. phosphoribosylaminoimidazole synthase, EC 6.3.3.1
   ATP + 2-(Formamido)-N1-(5-phospho-D-ribosyl)acetamidine -> ADP + 5-amino-1-(5-phospho-D-ribosyl)imidazole + 2 H+ + phosphate  (cytosol)
   Genes: Tepidimicrobiaceae_MAG_07__testmultiplegenomes.RAST.CDS.2408

10. phosphoribosylaminoimidazolesuccinocarboxamide synthase, EC 6.3.2.6
   5-amino-1-(5-phospho-D-ribosyl)imidazole-4-carboxylate + L-aspartate + ATP -> (S)-2-[5-Amino-1-(5-phospho-D-ribosyl)imidazole-4-carboxamido]succinate + ADP + H+ + phosphate  (cytosol)
   Genes: Tepidimicrobiaceae_MAG_07__testmultiplegenomes.RAST.CDS.2404

Genes: Tepidimicrobiaceae_MAG_07__testmultiplegenomes.RAST.CDS.3951, Tepidimicrobiaceae_MAG_07__testmultiplegenomes.RAST.CDS.2410, Tepidimicrobiaceae_MAG_07__testmultiplegenomes.RAST.CDS.2406, Tepidimicrobiaceae_MAG_07__testmultiplegenomes.RAST.CDS.2409, Tepidimicrobiaceae_MAG_07__testmultiplegenomes.RAST.CDS.2407, Tepidimicrobiaceae_MAG_07__testmultiplegenomes.RAST.CDS.2411, Tepidimicrobiaceae_MAG_07__testmultiplegenomes.RAST.CDS.4040, Tepidimicrobiaceae_MAG_07__testmultiplegenomes.RAST.CDS.2408, Tepidimicrobiaceae_MAG_07__testmultiplegenomes.RAST.CDS.2404, Tepidimicrobiaceae_MAG_07__testmultiplegenomes.RAST.CDS.2405